One subsystem of 224914.11 (emmamglass/ProbioticsAndWomensHealth), a genome-scale metabolic model of Brucella melitensis bv. 1 str. 16M: 7 reactions and 22 genes.
The model file names no subsystems; reactions are grouped by the subsystem or pathway that their identifiers have in BiGG, VMH, KEGG or MetaCyc, so a group may be only a fragment of its pathway.
Gene identifiers with a prefix, such as ctm:Cabther_A0369, appear to be sequence matches in KEGG and can belong to other species.

1. 2-Aminomuconate Aminohydrolase, EC 3.5.99.5
   o-Aminomuconate + H2O => 4-Oxalocrotonate + NH3  (cytosol)
   Genes: ctm:Cabther_A0369 or drg:H9K76_22890 or sufl:FIL70_14010

2. 5-Hydroxyindoleacetaldehyde:NAD+ oxidoreductase, EC 1.2.1.3
   5-Hydroxyindoleacetaldehyde + H2O + NAD <=> 5-Hydroxyindoleacetate + NADH + 2 H+  (cytosol)
   Genes: bme:BMEII0142 or ctt:CtCNB1_3907 or bme:BMEII0608 or gba:J421_4056 or bme:BMEII0388 or bme:BMEII0124 or bme:BMEII0242 or pfv:Psefu_2050 or bme:BMEII0141 or bme:BMEII0125 or bmel:DK63_2960

3. Indole-3-acetaldehyde:NAD+ oxidoreductase, EC 1.2.1.3
   Indoleacetaldehyde + H2O + NAD <=> Indoleacetate + NADH + 2 H+  (cytosol)
   Genes: bme:BMEII0142 or ctt:CtCNB1_3907 or bme:BMEII0608 or gba:J421_4056 or bme:BMEII0388 or bme:BMEII0124 or bme:BMEII0242 or pfv:Psefu_2050 or bme:BMEII0141 or bme:BMEII0125 or bmel:DK63_2960

4. 3-Indoleacetonitrile aminohydrolase, EC 3.5.5.1
   3-Indoleacetonitrile + 2 H2O <=> NH3 + Indoleacetate  (cytosol)
   Genes: pse:NH8B_1273

5. Hydorogen-peroxide:hydrogen-peroxide oxidoreductase, EC 1.11.1.21, 1.11.1.6
   2 3-Hydroxyanthranilate + 4 O2 => 2 O2- + Cinnavalininate + 2 H2O2 + 2 H+  (cytosol)
   Genes: bme:BMEII0893

6. 2-Oxoadipate Dehydrogenase Complex, EC 1.2.4.2, 1.8.1.4, 2.3.1.61
   NAD + CoA + 2-Oxoadipate <=> NADH + CO2 + Glutaryl-CoA  (cytosol)
   Genes: bme:BMEI0140

7. Indole Acetamide Hydrolase, EC 3.5.1.4
   Indole-3-acetamide + H2O => NH3 + Indoleacetate  (cytosol)
   Genes: cad:Curi_c17470 or lagg:B0E33_10030 or bme:BMEII0197 or bme:BMEII1134 or vei:Veis_0353

Subsystem: Tryptophan metabolism